Arginine biosynthesis - Alteromonas mediterranea MED64
KEGG pathway amag00220
Organism: Alteromonas mediterranea MED64 (Prokaryotes > Bacteria > other Gammaproteobacteria > Alteromonas)
Projected from a reference pathway through KEGG orthologs, so not all of it need apply to this organism.
Class: Metabolism > Amino acid metabolism

Arginine biosynthesis, ornithine => arginine (module M00844, complete in this genome)
(1) Carbamoyl phosphate + L-Ornithine => L-Citrulline. Carbamoyl phosphate + L-Ornithine <=> Orthophosphate + L-Citrulline (R01398, EC 2.1.3.3). Catalysed by ornithine carbamoyltransferase: I533_02320.
(2) L-Citrulline + L-Aspartate => N-(L-Arginino)succinate. ATP + L-Citrulline + L-Aspartate <=> AMP + Diphosphate + N-(L-Arginino)succinate (R01954, EC 6.3.4.5). Catalysed by argininosuccinate synthase: I533_02315.
(3) N-(L-Arginino)succinate => L-Arginine + Fumarate. N-(L-Arginino)succinate <=> Fumarate + L-Arginine (R01086, EC 4.3.2.1). Catalysed by argininosuccinate lyase: I533_02310.

Arginine biosynthesis, glutamate => acetylcitrulline => arginine (module M00845, partly present)
(1) L-Glutamate => N-Acetyl-L-glutamate. Acetyl-CoA + L-Glutamate <=> CoA + N-Acetyl-L-glutamate (R00259, EC 2.3.1.1). Catalysed by amino-acid N-acetyltransferase: I533_02305.
(2) N-Acetyl-L-glutamate => N-Acetyl-L-glutamate 5-phosphate. ATP + N-Acetyl-L-glutamate <=> ADP + N-Acetyl-L-glutamate 5-phosphate (R02649, EC 2.7.2.8). Catalysed by acetylglutamate kinase: I533_02325.
(3) N-Acetyl-L-glutamate 5-phosphate => N-Acetyl-L-glutamate 5-semialdehyde. N-Acetyl-L-glutamate 5-semialdehyde + Orthophosphate + NADP+ <=> N-Acetyl-L-glutamate 5-phosphate + NADPH + H+ (R03443, EC 1.2.1.38). Catalysed by N-acetyl-gamma-glutamyl-phosphate reductase: argC (I533_02330).
(4) N-Acetyl-L-glutamate 5-semialdehyde => N-Acetylornithine. N-Acetylornithine + 2-Oxoglutarate <=> N-Acetyl-L-glutamate 5-semialdehyde + L-Glutamate (R02283, EC 2.6.1.11). Catalysed by acetylornithine/N-succinyldiaminopimelate aminotransferase: argD (I533_02170).
(5) N-Acetylornithine + Carbamoyl phosphate => N-Acetyl-L-citrulline. Reaction R07245. No gene is listed for this step.
(6) N-Acetyl-L-citrulline => L-Citrulline. Reaction R09107. No gene is listed for this step.
(7) L-Citrulline + L-Aspartate => N-(L-Arginino)succinate. Reaction R01954 (I533_02315), as in step 2 of module M00844.
(8) N-(L-Arginino)succinate => L-Arginine + Fumarate. Reaction R01086 (I533_02310), as in step 3 of module M00844.

Ornithine-ammonia cycle (module M00978, partly present)
(1) Ammonia => L-Glutamine. ATP + L-Glutamate + Ammonia <=> ADP + Orthophosphate + L-Glutamine (R00253, EC 6.3.1.2). Catalysed by glutamine synthetase: I533_14990.
(2) L-Glutamine => Carbamoyl phosphate. 2 ATP + L-Glutamine + HCO3- + H2O <=> 2 ADP + Orthophosphate + L-Glutamate + Carbamoyl phosphate (R00575, EC 6.3.5.5). Catalysed by carbamoyl-phosphate synthase large subunit: carB (I533_07085); carbamoyl-phosphate synthase small subunit: I533_07080.
(3) Carbamoyl phosphate => L-Citrulline. Reaction R01398 (I533_02320), as in step 1 of module M00844.
(4) L-Citrulline => N-(L-Arginino)succinate. Reaction R01954 (I533_02315), as in step 2 of module M00844.
(5) N-(L-Arginino)succinate => L-Arginine. Reaction R01086 (I533_02310), as in step 3 of module M00844.
(6) L-Arginine => CO2 + Ammonia. Reaction R13308. No gene is listed for this step.

Further reactions
L-Glutamate <=> Ammonia. L-Glutamate + NAD+ + H2O <=> 2-Oxoglutarate + Ammonia + NADH + H+ (R00243, EC 1.4.1.2). Catalysed by glutamate dehydrogenase: I533_09970.
L-Glutamine => Ammonia. L-Glutamine + H2O <=> L-Glutamate + Ammonia (R00256, EC 3.5.1.2, 6.3.5.5). Catalysed by glutaminase: I533_13150; carbamoyl-phosphate synthase large subunit: carB; carbamoyl-phosphate synthase small subunit: I533_07080.
Urea => Ammonia + HCO3-. Urea + 2 H2O <=> HCO3- + 2 Ammonia (R13420, EC 3.5.1.5). Catalysed by urease subunit alpha: ureC (I533_13840); urease subunit beta: I533_13845; urease subunit gamma: ureA (I533_13850).
2-Oxoglutarate => L-Glutamate. L-Alanine + 2-Oxoglutarate <=> Pyruvate + L-Glutamate (R00258, EC 2.6.1.2). Catalysed by alanine-synthesizing transaminase: I533_10975.
2-Oxoglutarate => L-Glutamate. L-Aspartate + 2-Oxoglutarate <=> Oxaloacetate + L-Glutamate (R00355, EC 2.6.1.1). Catalysed by aspartate aminotransferase: I533_10780.

Modules complete in this genome
Arginine biosynthesis, ornithine => arginine (M00844)
